One subsystem of AU1 (SystemsBioinformatics/pub-data), a genome-scale metabolic model of Lactiplantibacillus plantarum WCFS1: 18 reactions and 9 genes.

1. ITP:cytidine 5'-phosphotransferase, EC 2.7.1.48
   ITP C10H11N4O14P3 + Cytidine → H+ + IDP C10H11N4O11P2 + CMP C9H12N3O8P  (cytosol)
   Genes: lp_1562

2. Purine-nucleoside phosphorylase (Deoxyguanosine), EC 2.4.2.1, 2.4.2.4
   Deoxyguanosine + Phosphate ⇌ 2-Deoxy-D-ribose 1-phosphate + Guanine  (cytosol)
   Genes: lp_0125

3. Purine-nucleoside phosphorylase (Deoxyinosine), EC 2.4.2.1, 2.4.2.4
   Phosphate + Deoxyinosine ⇌ Hypoxanthine + 2-Deoxy-D-ribose 1-phosphate  (cytosol)
   Genes: lp_0125

4. Deoxyuridine phosphorylase, EC 2.4.2.1, 2.4.2.2, 2.4.2.3
   Phosphate + Deoxyuridine ⇌ Uracil + 2-Deoxy-D-ribose 1-phosphate  (cytosol)
   Genes: lp_0125

5. Hypoxanthine phosphoribosyltransferase (Hypoxanthine), EC 2.4.2.8
   Hypoxanthine + 5-Phospho-alpha-D-ribose 1-diphosphate → IMP C10H11N4O8P + Diphosphate  (cytosol)
   Genes: lp_0546

6. IMP dehydrogenase, EC 1.1.1.205
   IMP C10H11N4O8P + H2O + Nicotinamide adenine dinucleotide → Nicotinamide adenine dinucleotide - reduced + H+ + Xanthosine 5'-phosphate  (cytosol)
   Genes: lp_3194

7. GMP synthase, EC 6.3.5.2
   L-Glutamine + ATP C10H12N5O13P3 + Xanthosine 5'-phosphate + H2O → GMP C10H12N5O8P + 2 H+ + L-Glutamate + AMP C10H12N5O7P + Diphosphate  (cytosol)
   Genes: lp_0914

8. Guanine phosphoribosyltransferase, EC 2.4.2.22, 2.4.2.7, 2.4.2.8
   5-Phospho-alpha-D-ribose 1-diphosphate + Guanine → GMP C10H12N5O8P + Diphosphate  (cytosol)
   Genes: (lp_2086) or (lp_0546)

9. Uridine kinase (GTP:Uridine), EC 2.7.1.48
   GTP C10H12N5O14P3 + Uridine → UMP C9H11N2O9P + H+ + GDP C10H12N5O11P2  (cytosol)
   Genes: lp_1562

10. Uridine kinase (ITP:Uridine), EC 2.7.1.48
   ITP C10H11N4O14P3 + Uridine → H+ + IDP C10H11N4O11P2 + UMP C9H11N2O9P  (cytosol)
   Genes: lp_1562

11. Uridine kinase  ATPUridine, EC 2.7.1.213, 2.7.1.48
   ATP C10H12N5O13P3 + Uridine → H+ + ADP C10H12N5O10P2 + UMP C9H11N2O9P  (cytosol)
   Genes: lp_1562

12. Cytidine kinase (GTP), EC 2.7.1.213, 2.7.1.48
   Cytidine + GTP C10H12N5O14P3 → H+ + CMP C9H12N3O8P + GDP C10H12N5O11P2  (cytosol)
   Genes: lp_1562

13. ATP:cytidine 5'-phosphotransferase, EC 2.7.1.213, 2.7.1.48
   Cytidine + ATP C10H12N5O13P3 → CMP C9H12N3O8P + H+ + ADP C10H12N5O10P2  (cytosol)
   Genes: lp_1562

14. Orotate phosphoribosyltransferase, EC 2.4.2.10
   Orotidine 5'-phosphate + Diphosphate ⇌ Orotate C5H3N2O4 + 5-Phospho-alpha-D-ribose 1-diphosphate  (cytosol)
   Genes: lp_2697

15. Xanthine phosphoribosyltransferase, EC 2.4.2.22, 2.4.2.8
   5-Phospho-alpha-D-ribose 1-diphosphate + Xanthine → Diphosphate + Xanthosine 5'-phosphate  (cytosol)
   Genes: lp_1139

16. Adenine phosphoribosyltransferase, EC 2.4.2.7, 2.4.2.8
   Adenine + 5-Phospho-alpha-D-ribose 1-diphosphate → AMP C10H12N5O7P + Diphosphate  (cytosol)
   Genes: lp_2086

17. Deoxyuridine kinase (ATP:Deoxyuridine), EC 2.7.1.145, 2.7.1.21
   Deoxyuridine + ATP C10H12N5O13P3 → ADP C10H12N5O10P2 + H+ + DUMP C9H11N2O8P  (cytosol)
   Genes: lp_2379

18. Thymidine kinase (ATP:thymidine), EC 2.7.1.145, 2.7.1.21
   Thymidine C10H14N2O5 + ATP C10H12N5O13P3 → ADP C10H12N5O10P2 + H+ + DTMP C10H13N2O8P  (cytosol)
   Genes: lp_2379

Subsystem: map00983